Pathway: Histidine metabolism - Shinella sp. XGS7
KEGG pathway shin00340
Organism: Shinella sp. XGS7 (Prokaryotes > Bacteria > Alphaproteobacteria > Shinella)
Genes are placed on KEGG's reference pathway by orthology. The organism may not use every step.
Only part of this genome's gene assignments is listed here.
Class: Metabolism > Amino acid metabolism

Histidine biosynthesis, PRPP => histidine (module M00026, complete in this genome)
Step 1: 5-Phospho-alpha-D-ribose 1-diphosphate <=> 1-(5-Phospho-D-ribosyl)-ATP. 1-(5-Phospho-D-ribosyl)-ATP + Diphosphate <=> ATP + 5-Phospho-alpha-D-ribose 1-diphosphate (R01071, EC 2.4.2.17). Catalysed by ATP phosphoribosyltransferase: hisG (LHJ69_23320).
Step 2: 1-(5-Phospho-D-ribosyl)-ATP => Phosphoribosyl-AMP. Reaction R04035.
Step 3: Phosphoribosyl-AMP => 5-(5-Phospho-D-ribosylaminoformimino)-1-(5-phosphoribosyl)-imidazole-4-carboxamide. Phosphoribosyl-AMP + H2O <=> 5-(5-Phospho-D-ribosylaminoformimino)-1-(5-phosphoribosyl)-imidazole-4-carboxamide (R04037, EC 3.5.4.19). Catalysed by phosphoribosyl-AMP cyclohydrolase: hisI (LHJ69_22210).
Step 4: 5-(5-Phospho-D-ribosylaminoformimino)-1-(5-phosphoribosyl)-imidazole-4-carboxamide <=> N-(5'-Phospho-D-1'-ribulosylformimino)-5-amino-1-(5''-phospho-D-ribosyl)-4-imidazolecarboxamide (R04640, EC 5.3.1.16). Catalysed by phosphoribosylformimino-5-aminoimidazole carboxamide ribotide isomerase: hisA (LHJ69_23280).
Step 5: N-(5'-Phospho-D-1'-ribulosylformimino)-5-amino-1-(5''-phospho-D-ribosyl)-4-imidazolecarboxamide => D-erythro-1-(Imidazol-4-yl)glycerol 3-phosphate. N-(5'-Phospho-D-1'-ribulosylformimino)-5-amino-1-(5''-phospho-D-ribosyl)-4-imidazolecarboxamide + L-Glutamine <=> D-erythro-1-(Imidazol-4-yl)glycerol 3-phosphate + 1-(5'-Phosphoribosyl)-5-amino-4-imidazolecarboxamide + L-Glutamate (R04558, EC 4.3.2.10). Catalysed by imidazole glycerol-phosphate synthase subunit HisF: hisF (LHJ69_23275); imidazole glycerol-phosphate synthase subunit HisH: hisH (LHJ69_23285).
Step 6: D-erythro-1-(Imidazol-4-yl)glycerol 3-phosphate => 3-(Imidazol-4-yl)-2-oxopropyl phosphate. D-erythro-1-(Imidazol-4-yl)glycerol 3-phosphate <=> 3-(Imidazol-4-yl)-2-oxopropyl phosphate + H2O (R03457, EC 4.2.1.19). Catalysed by imidazoleglycerol-phosphate dehydratase: hisB (LHJ69_23290).
Step 7: 3-(Imidazol-4-yl)-2-oxopropyl phosphate <=> L-Histidinol phosphate. L-Histidinol phosphate + 2-Oxoglutarate <=> 3-(Imidazol-4-yl)-2-oxopropyl phosphate + L-Glutamate (R03243, EC 2.6.1.9). Catalysed by histidinol-phosphate aminotransferase: LHJ69_23215, hisC (LHJ69_23295).
Step 8: L-Histidinol phosphate => L-Histidinol. Reaction R03013.
Step 9: L-Histidinol => L-Histidinal. L-Histidinol + NAD+ <=> L-Histidinal + NADH + H+ (R03012, EC 1.1.1.23). Catalysed by histidinol dehydrogenase: hisD (LHJ69_23315).
Step 10: L-Histidinal => L-Histidine. L-Histidinal + H2O + NAD+ <=> L-Histidine + NADH + H+ (R01163, EC 1.1.1.23). Catalysed by histidinol dehydrogenase: hisD.

Histidine degradation, histidine => N-formiminoglutamate => glutamate (module M00045, complete in this genome)
Step 1: L-Histidine => Urocanate. L-Histidine <=> Urocanate + Ammonia (R01168, EC 4.3.1.3). Catalysed by histidine ammonia-lyase: hutH (LHJ69_21275).
Step 2: Urocanate => 4-Imidazolone-5-propanoate. Reaction R02914.
Step 3: 4-Imidazolone-5-propanoate => N-Formimino-L-glutamate. 4-Imidazolone-5-propanoate + H2O <=> N-Formimino-L-glutamate (R02288, EC 3.5.2.7). Catalysed by imidazolonepropionase: hutI (LHJ69_21255).
Step 4: N-Formimino-L-glutamate => N-Formyl-L-glutamate. N-Formimino-L-glutamate + H2O <=> N-Formyl-L-glutamate + Ammonia (R02286, EC 3.5.3.13). Catalysed by formimidoylglutamate deiminase: hutF (LHJ69_21245).
Step 5: N-Formyl-L-glutamate => L-Glutamate. N-Formyl-L-glutamate + H2O <=> Formate + L-Glutamate (R00525, EC 3.5.1.68). Catalysed by N-formylglutamate deformylase: hutG (LHJ69_21250).

Further reactions
L-Glutamate + L-Cysteine => gamma-L-Glutamyl-L-cysteine. ATP + L-Glutamate + L-Cysteine <=> ADP + Orthophosphate + gamma-L-Glutamyl-L-cysteine (R00894, EC 6.3.2.2). Catalysed by glutamate---cysteine ligase: gshA (LHJ69_03200), gshA (LHJ69_06455).
L-Histidine => Hercynine. L-Histidine + 3 S-Adenosyl-L-methionine + H+ <=> Hercynine + 3 S-Adenosyl-L-homocysteine (R01169, EC 2.1.1.44). Catalysed by L-histidine Nalpha-methyltransferase: egtD (LHJ69_11140).

Modules complete in this genome
Histidine biosynthesis, PRPP => histidine (M00026)
Histidine degradation, histidine => N-formiminoglutamate => glutamate (M00045)
